A KEGG organism pathway
Organism: Paraburkholderia sp. 22B1P (Prokaryotes > Bacteria > Betaproteobacteria > Paraburkholderia)
Genes are placed on KEGG's reference pathway by orthology. The organism may not use every step.
Only part of this genome's gene assignments is listed here.

Interactions and regulation (reference wiring, genes placed by orthology)
Orthophosphate is linked to phoR (relation type not given).
phoR activates phoB by phosphorylation.
Potassium cation is linked to PBP221_17580 [envZ] group (PBP221_17580 [envZ], PBP221_23750 [envZ], PBP221_25730 [envZ], PBP221_29730 [envZ], PBP221_41520 [envZ], PBP221_80990 [envZ], PBP221_85820 [envZ]) (relation type not given).
Copper is linked to PBP221_41130 [cusS] group (PBP221_41130 [cusS], PBP221_41170 [cusS], PBP221_55160 [cusS], PBP221_72460 [cusS]) (relation type not given).
L-Noradrenaline/L-Adrenaline activates PBP221_15580 [qseC].
Potassium cation activates PBP221_22720 [kdpD].
PBP221_22720 [kdpD] activates kdpE by phosphorylation.
kdpE induces expression of kdpA, kdpB and kdpC.
PBP221_12650 [glnD] activates glnK.
glnK activates glnL.
glnL activates ntrC by phosphorylation.
ntrC induces expression of glnA/PBP221_37770 [glnA]/PBP221_50600 [glnA].
Nitrogen is linked to glnL and PBP221_00350 [ntrY] (relation type not given).
PBP221_00350 [ntrY] activates esaR by phosphorylation.
Succinate/(S)-Malate/L-Aspartate is linked to PBP221_02640 [dctB]/PBP221_66950 [dctB]/PBP221_81390 [dctB] (relation type not given).
L-Noradrenaline/L-Adrenaline is linked to PBP221_15580 [qseC] (relation type not given).
The complex of cheA/PBP221_50880 [cheA] + PBP221_34960 [aer] group (PBP221_34960 [aer], PBP221_24970 [tsr], PBP221_64070 [tsr], PBP221_14470 [mcp], PBP221_21000 [mcp], PBP221_44200 [mcp], PBP221_46340 [mcp]) activates PBP221_31700 [cheB]/PBP221_34340 [cheB]/PBP221_83850 [cheBR] by phosphorylation.
PBP221_31700 [cheB]/PBP221_34340 [cheB]/PBP221_83850 [cheBR] inhibits PBP221_34960 [aer] group by demethylation.
PBP221_31720 [cheR]/PBP221_34350 [cheR]/PBP221_83850 [cheBR] activates PBP221_34960 [aer] group by methylation.
PBP221_46240 [wspR] is linked to 3',5'-Cyclic diGMP (relation type not given).

Genes
petA (PBP221_29300): (GenBank) ubiquinol-cytochrome c reductase iron-sulfur subunit [K00411; EC 7.1.1.8]
petA (PBP221_73810): (GenBank) ubiquinol-cytochrome c reductase iron-sulfur subunit [K00411; EC 7.1.1.8]
cydX (PBP221_03110): (GenBank) cytochrome bd-I oxidase subunit CydX [K00424; EC 7.1.1.7]
PBP221_03130: cytochrome ubiquinol oxidase subunit I [K00425; EC 7.1.1.7]
PBP221_42330: cytochrome ubiquinol oxidase subunit I [K00425; EC 7.1.1.7]
PBP221_48340: cytochrome ubiquinol oxidase subunit I [K00425; EC 7.1.1.7]
PBP221_67990: cytochrome ubiquinol oxidase subunit I [K00425; EC 7.1.1.7]
cydB (PBP221_03120): (GenBank) cytochrome d ubiquinol oxidase subunit II [K00426; EC 7.1.1.7]
cydB (PBP221_42320): (GenBank) cytochrome d ubiquinol oxidase subunit II [K00426; EC 7.1.1.7]
cydB (PBP221_48350): (GenBank) cytochrome d ubiquinol oxidase subunit II [K00426; EC 7.1.1.7]
PBP221_67980: cytochrome d ubiquinol oxidase subunit II [K00426; EC 7.1.1.7]
PBP221_73210: cytochrome d ubiquinol oxidase subunit II [K00426; EC 7.1.1.7]
PBP221_31720: CheR family methyltransferase [K00575; EC 2.1.1.80]
PBP221_34350: CheR family methyltransferase [K00575; EC 2.1.1.80]
PBP221_02120: acetyl-CoA C-acetyltransferase [K00626; EC 2.3.1.9]
PBP221_17870: acetyl-CoA C-acyltransferase family protein [K00626; EC 2.3.1.9]
PBP221_17930: acetyl-CoA C-acetyltransferase [K00626; EC 2.3.1.9]
PBP221_19700: acetyl-CoA C-acetyltransferase [K00626; EC 2.3.1.9]
PBP221_54120: thiolase family protein [K00626; EC 2.3.1.9]
PBP221_82270: acetyl-CoA acetyltransferase [K00626; EC 2.3.1.9]
PBP221_12650: [protein-PII] uridylyltransferase [K00990; EC 2.7.7.59]
PBP221_68460: glutaminase [K01425; EC 3.5.1.2]
ampC (PBP221_15810): (GenBank) class C beta-lactamase [K01467; EC 3.5.2.6]
kdpA (PBP221_22750): potassium-transporting ATPase potassium-binding subunit [K01546]
kdpB (PBP221_22740): (GenBank) potassium-transporting ATPase subunit KdpB [K01547; EC 7.2.2.6]
kdpC (PBP221_22730): potassium-transporting ATPase KdpC subunit [K01548]
PBP221_21640: CoA ester lyase [K01644; EC 4.1.3.34]
PBP221_35760: aldolase\/citrate lyase family protein [K01644; EC 4.1.3.34]
PBP221_71800: CoA ester lyase [K01644; EC 4.1.3.34]
PBP221_86680: CoA ester lyase [K01644; EC 4.1.3.34]
glnA (PBP221_11190): (GenBank) type I glutamate--ammonia ligase [K01915; EC 6.3.1.2]
PBP221_37770: glutamine synthetase family protein [K01915; EC 6.3.1.2]
PBP221_50600: glutamine synthetase family protein [K01915; EC 6.3.1.2]
PBP221_84720: polysaccharide biosynthesis/export family protein [K01991]
pstS (PBP221_09480): phosphate transport system substrate-binding protein [K02040]
pstS (PBP221_44180): phosphate transport system substrate-binding protein [K02040]
PBP221_72540: TIGR00366 family protein [K02106]
PBP221_02980: COX15\/CtaA family protein [K02259; EC 1.17.99.9]
cpaB (PBP221_19920): pilus assembly protein CpaB [K02279]
cpaB (PBP221_47060): pilus assembly protein CpaB [K02279]
PBP221_19890: CpaF family protein [K02283; EC 7.4.2.8]
PBP221_47020: CpaF family protein [K02283; EC 7.4.2.8]
dnaA (PBP221_00010): chromosomal replication initiator protein [K02313]
flgM (PBP221_31570): negative regulator of flagellin synthesis FlgM [K02398]
flhC (PBP221_15910): flagellar transcriptional activator FlhC [K02402]
flhC (PBP221_21020): flagellar transcriptional activator FlhC [K02402]
flhC (PBP221_31790): flagellar transcriptional activator FlhC [K02402]
flhC (PBP221_51320): flagellar transcriptional activator FlhC [K02402]
motA (PBP221_31780): chemotaxis protein MotA [K02556]
motA (PBP221_34300): chemotaxis protein MotA [K02556]
PBP221_47110: Flp family type IVb pilin [K02651]
PBP221_14470: methyl-accepting chemotaxis protein [K03406]
PBP221_21000: methyl-accepting chemotaxis protein [K03406]
PBP221_44200: methyl-accepting chemotaxis protein [K03406]
PBP221_46340: methyl-accepting chemotaxis protein [K03406]
cheA (PBP221_31750): (GenBank) chemotaxis protein CheA [K03407; EC 2.7.13.3]
PBP221_50880: MCP four helix bundle domain-containing protein [K03407; EC 2.7.13.3]
PBP221_31700: chemotaxis response regulator protein-glutamate methylesterase [K03412; EC 3.1.1.61, 3.5.1.44]
PBP221_34340: chemotaxis protein CheB [K03412; EC 3.1.1.61, 3.5.1.44]
PBP221_34960: PAS domain-containing methyl-accepting chemotaxis protein [K03776]
glnK (PBP221_23840): nitrogen regulatory protein P-II 1 [K04751]
PBP221_04880: DegQ family serine endoprotease [K04771; EC 3.4.21.107]
PBP221_09030: DegQ family serine endoprotease [K04771; EC 3.4.21.107]
PBP221_68520: trypsin-like peptidase domain-containing protein [K04771; EC 3.4.21.107]
PBP221_70920: asparaginase [K05597; EC 3.5.1.38]
PBP221_24970: methyl-accepting chemotaxis protein [K05874]
PBP221_64070: methyl-accepting chemotaxis protein [K05874]
PBP221_72090: triphosphoribosyl-dephospho-CoA synthase [K05966; EC 2.4.2.52]
uraH (PBP221_14280): (GenBank) hydroxyisourate hydrolase [K07127; EC 3.5.2.17]
msrP (PBP221_29950): methionine sulfoxide reductase catalytic subunit [K07147; EC 1.8.-.-]
phoR (PBP221_09540): (GenBank) phosphate regulon sensor histidine kinase PhoR [K07636; EC 2.7.13.3]
PBP221_17580: ATP-binding protein [K07638; EC 2.7.13.3]
PBP221_23750: ATP-binding protein [K07638; EC 2.7.13.3]
PBP221_25730: ATP-binding protein [K07638; EC 2.7.13.3]
PBP221_29730: ATP-binding protein [K07638; EC 2.7.13.3]
PBP221_41520: ATP-binding protein [K07638; EC 2.7.13.3]
PBP221_80990: ATP-binding protein [K07638; EC 2.7.13.3]
PBP221_85820: ATP-binding protein [K07638; EC 2.7.13.3]
PBP221_53950: ATP-binding protein [K07642; EC 2.7.13.3]
PBP221_41130: heavy metal sensor histidine kinase [K07644; EC 2.7.13.3]
PBP221_41170: heavy metal sensor histidine kinase [K07644; EC 2.7.13.3]
PBP221_55160: heavy metal sensor histidine kinase [K07644; EC 2.7.13.3]
PBP221_72460: heavy metal sensor histidine kinase [K07644; EC 2.7.13.3]
PBP221_15580: ATP-binding protein [K07645; EC 2.7.13.3]
PBP221_22720: DUF4118 domain-containing protein [K07646; EC 2.7.13.3]
phoB (PBP221_09530): two-component system, OmpR family, phosphate regulon response regulator PhoB [K07657]
kdpE (PBP221_22710): two-component system, OmpR family, KDP operon response regulator KdpE [K07667]
rqpR (PBP221_00960): two-component system, NarL family, invasion response regulator UvrY [K07689]
glnL (PBP221_11200): (GenBank) nitrogen regulation protein NR(II) [K07708; EC 2.7.13.3]
ntrC (PBP221_11210): two-component system, NtrC family, nitrogen regulation response regulator GlnG [K07712]
PBP221_72850: efflux RND transporter permease subunit [K07789]
oxlT (PBP221_39460): MFS transporter, OFA family, oxalate/formate antiporter [K08177]
oxlT (PBP221_40020): MFS transporter, OFA family, oxalate/formate antiporter [K08177]
oxlT (PBP221_52060): MFS transporter, OFA family, oxalate/formate antiporter [K08177]
oxlT (PBP221_63090): MFS transporter, OFA family, oxalate/formate antiporter [K08177]
ddpX (PBP221_55680): (GenBank) D-alanyl-D-alanine dipeptidase [K08641; EC 3.4.13.22]
gltK (PBP221_27540): glutamate/aspartate transport system permease protein [K10002]
PBP221_27530: amino acid ABC transporter ATP-binding protein [K10004; EC 7.4.2.1]
PBP221_02640: sensor histidine kinase [K10125; EC 2.7.13.3]
PBP221_66950: ATP-binding protein [K10125; EC 2.7.13.3]
PBP221_81390: ATP-binding protein [K10125; EC 2.7.13.3]
PBP221_27780: C4-dicarboxylate transporter DctA [K11103]
PBP221_46870: ATP-binding protein [K11354; EC 2.7.13.3]
PBP221_46240: diguanylate cyclase [K11444; EC 2.7.7.65]
dctP (PBP221_65730): TRAP transporter substrate-binding protein DctP [K11688]
PBP221_72810: TRAP transporter substrate-binding protein [K11688]
PBP221_65740: TRAP transporter small permease [K11689]
PBP221_46230: chemotaxis response regulator protein-glutamate methylesterase [K13491; EC 3.1.1.61]
PBP221_00350: PAS domain-containing sensor histidine kinase [K13598; EC 2.7.13.3]
esaR (PBP221_00360): two-component system, NtrC family, nitrogen regulation response regulator NtrX [K13599]
PBP221_83850: CheR family methyltransferase [K13924; EC 2.1.1.80, 3.1.1.61]
mprF (PBP221_55840): (GenBank) bifunctional lysylphosphatidylglycerol flippase\/synthetase MprF [K14205; EC 2.3.2.3]
PBP221_00610: ATP-binding protein [K15011; EC 2.7.13.3]
PBP221_16370: polysaccharide biosynthesis tyrosine autokinase [K16692; EC 2.7.10.3]
PBP221_19540: GNVR domain-containing protein [K16692; EC 2.7.10.3]
PBP221_26480: polysaccharide biosynthesis tyrosine autokinase [K16692; EC 2.7.10.3]
PBP221_38170: polysaccharide biosynthesis tyrosine autokinase [K16692; EC 2.7.10.3]
PBP221_43380: polysaccharide biosynthesis tyrosine autokinase [K16692; EC 2.7.10.3]
PBP221_61900: polysaccharide biosynthesis tyrosine autokinase [K16692; EC 2.7.10.3]
PBP221_84700: polysaccharide biosynthesis tyrosine autokinase [K16692; EC 2.7.10.3]
msrQ (PBP221_29940): methionine sulfoxide reductase heme-binding subunit [K17247]
PBP221_11420: low molecular weight protein-tyrosine-phosphatase [K25307; EC 3.1.3.48]
PBP221_16390: low molecular weight protein-tyrosine-phosphatase [K25307; EC 3.1.3.48]
PBP221_43370: low molecular weight protein-tyrosine-phosphatase [K25307; EC 3.1.3.48]
PBP221_84710: low molecular weight protein-tyrosine-phosphatase [K25307; EC 3.1.3.48]

The pathway described above: Two-component system - Paraburkholderia sp. 22B1P
KEGG pathway pazz02020
Class: Environmental Information Processing > Signal transduction
